AGORA2 Staphylococcus aureus 16K: Butanoate metabolism
Organism: Staphylococcus aureus 16K
5 reactions and 5 genes.

1. acetolactate decarboxylase, EC 4.1.1.5
   (S)-2-Acetolactate + H+ → (R)-Acetoin + CO2  (cytosol)
   Genes: EOQ_RS12335 or EOQ_RS06945

2. acetoin dehydrogenase complex, EC 2.3.1.190
   (R)-Acetoin + CoA + NAD+ ⇌ Acetaldehyde + Acetyl-CoA + H+ + NADH  (cytosol)

3. R R butanediol dehydrogenase, EC 1.1.1.4
   R R 2 3 Butanediol + NAD+ ⇌ (R)-Acetoin + H+ + NADH  (cytosol)
   Genes: EOQ_RS01600

4. acyl-CoA dehydrogenase (butanoyl-CoA), EC 1.3.8.1
   crotonoyl-CoA(4-) + H+ + NADH ⇌ Butanoyl-CoA + NAD+  (cytosol)
   Genes: EOQ_RS06535 or EOQ_RS01845

5. acyl-CoA dehydrogenase (hexanoyl-CoA), EC 1.3.8.1
   H+ + trans-Hex-2-enoyl-CoA + NADH ⇌ Hexanoyl-CoA (n-C6:0CoA) + NAD+  (cytosol)
   Genes: EOQ_RS06535